One subsystem of NP_bin_45_pep (JianfengLiu1/Biohydrogen_GEMs_iMeta), a genome-scale metabolic model of an organism or community that the file does not name: 62 reactions and 47 genes.
The model file names no subsystems; reactions are grouped by the subsystem or pathway that their identifiers have in BiGG, VMH, KEGG or MetaCyc, so a group may be only a fragment of its pathway.

1. L-alanine transport via ABC system
   L-Alanine [extracellular space] + ATP [cytosol] + H2O [cytosol] -> ADP [cytosol] + L-Alanine [cytosol] + H+ [cytosol] + Phosphate [cytosol]
   Genes: NP_bin_45_GM000153 or NP_bin_45_GM000154
   MetaNetX MNXR95703

2. L-arabinose transport via ABC system, EC 3.6.3.17
   L-Arabinose [extracellular space] + ATP [cytosol] + H2O [cytosol] -> ADP [cytosol] + L-Arabinose [cytosol] + H+ [cytosol] + Phosphate [cytosol]
   Genes: NP_bin_45_GM000569 and NP_bin_45_GM001345
   MetaNetX MNXR95935

3. L-aspartate transport via ABC system, EC 3.6.3.21
   L-Aspartate [extracellular space] + ATP [cytosol] + H2O [cytosol] -> ADP [cytosol] + L-Aspartate [cytosol] + H+ [cytosol] + Phosphate [cytosol]
   Genes: NP_bin_45_GM000153 or NP_bin_45_GM000154 or (NP_bin_45_GM000153 and NP_bin_45_GM000154)
   Rhea 29039, 29040; MetaNetX MNXR96103

4. Calcium efflux  via ABC system, EC 3.6.3.8
   ATP [cytosol] + Calcium [cytosol] + H2O [cytosol] -> ADP [cytosol] + Calcium [extracellular space] + H+ [cytosol] + Phosphate [cytosol]
   Genes: NP_bin_45_GM001630
   Rhea 18105, 18106; MetaNetX MNXR96435

5. Cobalt transport via ABC system
   ATP [cytosol] + Co2+ [extracellular space] + H2O [cytosol] -> ADP [cytosol] + Co2+ [cytosol] + H+ [cytosol] + Phosphate [cytosol]
   Genes: NP_bin_45_GM002189
   Rhea 32779, 32780; MetaNetX MNXR96862

6. L-cysteine transport via ABC system, EC 3.6.3.21
   ATP [cytosol] + L-Cysteine [extracellular space] + H2O [cytosol] -> ADP [cytosol] + L-Cysteine [cytosol] + H+ [cytosol] + Phosphate [cytosol]
   Genes: NP_bin_45_GM000153 or NP_bin_45_GM000154
   Rhea 29783, 29784; MetaNetX MNXR97025

7. Cytidine transport in via proton symport
   Cytidine [extracellular space] + H+ [extracellular space] -> Cytidine [cytosol] + H+ [cytosol]
   Rhea 29983, 29984; MetaNetX MNXR97044

8. DTMP transport inout via proton symport
   DTMP [extracellular space] + H+ [extracellular space] -> DTMP [cytosol] + H+ [cytosol]
   MetaNetX MNXR97805

9. Fructose 6 phosphate transport via phosphate antiport
   D-Fructose 6-phosphate [extracellular space] + 2 Phosphate [cytosol] -> D-Fructose 6-phosphate [cytosol] + 2 Phosphate [extracellular space]
   MetaNetX MNXR99079

10. Iron (II) transport via ABC system
   ATP [cytosol] + Fe2+ [extracellular space] + H2O [cytosol] -> ADP [cytosol] + Fe2+ [cytosol] + H+ [cytosol] + Phosphate [cytosol]
   Genes: NP_bin_45_GM000201
   MetaNetX MNXR99504

11. Iron  III  dicitrate transport via ABC system
   ATP [cytosol] + 2 Citrate [extracellular space] + Iron (Fe3+) [extracellular space] + H2O [cytosol] -> ADP [cytosol] + 2 Citrate [cytosol] + Iron (Fe3+) [cytosol] + H+ [cytosol] + Phosphate [cytosol]
   Genes: NP_bin_45_GM001101
   MetaNetX MNXR99538

12. D-galactose transport via ABC system, EC 3.6.3.17
   ATP [cytosol] + D-Galactose [extracellular space] + H2O [cytosol] -> ADP [cytosol] + D-Galactose [cytosol] + H+ [cytosol] + Phosphate [cytosol]
   Genes: NP_bin_45_GM001180 and NP_bin_45_GM001181
   MetaNetX MNXR100023

13. D-glucose transport via ABC system, EC 3.6.3.17
   ATP [cytosol] + D-Glucose [extracellular space] + H2O [cytosol] -> ADP [cytosol] + D-Glucose [cytosol] + H+ [cytosol] + Phosphate [cytosol]
   Genes: NP_bin_45_GM000333 or NP_bin_45_GM000568 or (NP_bin_45_GM001180 and NP_bin_45_GM001181) or (NP_bin_45_GM000568 and NP_bin_45_GM000569 and NP_bin_45_GM002162)
   MetaNetX MNXR100236

14. L-glutamine transport via ABC system, EC 3.6.3.21
   ATP [cytosol] + L-Glutamine [extracellular space] + H2O [cytosol] -> ADP [cytosol] + L-Glutamine [cytosol] + H+ [cytosol] + Phosphate [cytosol]
   Genes: NP_bin_45_GM000153 or NP_bin_45_GM000154 or NP_bin_45_GM001736 or (NP_bin_45_GM000153 and NP_bin_45_GM000750)
   Rhea 29895, 29896; MetaNetX MNXR100258

15. Glucan transport via ATP transporter
   ATP [cytosol] + Beta-1,3/1,4-glucan (Barley, n=6, Glc beta1->3,4 Glc) [extracellular space] + H2O [cytosol] -> ADP [cytosol] + Beta-1,3/1,4-glucan (Barley, n=6, Glc beta1->3,4 Glc) [cytosol] + H+ [cytosol] + Phosphate [cytosol]
   MetaNetX MNXR100279

16. Glucan transport via ATP transporter
   ATP [cytosol] + Beta-1,3/1,4-glucan (Barley, n=4, Glc beta1->3,4 Glc) [extracellular space] + H2O [cytosol] -> ADP [cytosol] + Beta-1,3/1,4-glucan (Barley, n=4, Glc beta1->3,4 Glc) [cytosol] + H+ [cytosol] + Phosphate [cytosol]
   MetaNetX MNXR100280

17. L-glutamate transport via ABC system, EC 3.6.3.21
   ATP [cytosol] + L-Glutamate [extracellular space] + H2O [cytosol] -> ADP [cytosol] + L-Glutamate [cytosol] + H+ [cytosol] + Phosphate [cytosol]
   Genes: NP_bin_45_GM000153 or NP_bin_45_GM000154 or (NP_bin_45_GM000153 and NP_bin_45_GM000154)
   Rhea 29035, 29036; MetaNetX MNXR100299

18. Glycine betaine transport via ABC system
   ATP [cytosol] + Glycine betaine [extracellular space] + H2O [cytosol] -> ADP [cytosol] + Glycine betaine [cytosol] + H+ [cytosol] + Phosphate [cytosol]
   Genes: NP_bin_45_GM001651 or NP_bin_45_GM001652 or (NP_bin_45_GM001651 and NP_bin_45_GM001652 and NP_bin_45_GM001653)
   Rhea 32783, 32784; MetaNetX MNXR100314

19. Glutathione transport
   ATP [cytosol] + Reduced glutathione [extracellular space] + H2O [cytosol] -> ADP [cytosol] + Reduced glutathione [cytosol] + H+ [cytosol] + Phosphate [cytosol]
   Genes: NP_bin_45_GM000153 or (NP_bin_45_GM000896 and NP_bin_45_GM000898 and NP_bin_45_GM000899)

20. H2s transport (diffusion)
   Hydrogen sulfide [cytosol] <-> Hydrogen sulfide [extracellular space]
   Genes: none (spontaneous)
   MetaNetX MNXR100494

21. L-histidine transport via ABC system, EC 3.6.3.21
   ATP [cytosol] + H2O [cytosol] + L-Histidine [extracellular space] -> ADP [cytosol] + H+ [cytosol] + L-Histidine [cytosol] + Phosphate [cytosol]
   Genes: NP_bin_45_GM000153 or NP_bin_45_GM000154
   Rhea 29891, 29892; MetaNetX MNXR100644

22. L-isoleucine transport via ABC system
   ATP [cytosol] + H2O [cytosol] + L-Isoleucine [extracellular space] -> ADP [cytosol] + H+ [cytosol] + L-Isoleucine [cytosol] + Phosphate [cytosol]
   Genes: NP_bin_45_GM000153 or NP_bin_45_GM000154
   Rhea 29819, 29820; MetaNetX MNXR100821

23. Potassium transport via uniport (facilitated diffusion)
   Potassium [extracellular space] <-> Potassium [cytosol]
   Genes: NP_bin_45_GM001337 or (NP_bin_45_GM001464 and NP_bin_45_GM001465)
   Rhea 29463, 29464; MetaNetX MNXR100950

24. L-leucine transport via ABC system
   ATP [cytosol] + H2O [cytosol] + L-Leucine [extracellular space] -> ADP [cytosol] + H+ [cytosol] + L-Leucine [cytosol] + Phosphate [cytosol]
   Genes: NP_bin_45_GM000153 or NP_bin_45_GM000154
   Rhea 29807, 29808; MetaNetX MNXR101054

25. Laminoribiose transport via ABC-transporter
   ATP [cytosol] + H2O [cytosol] + Laminaribiose [extracellular space] -> ADP [cytosol] + H+ [cytosol] + Laminaribiose [cytosol] + Phosphate [cytosol]
   Genes: NP_bin_45_GM001180 and NP_bin_45_GM001181
   MetaNetX MNXR101099

26. L lysine transport out via proton antiport reversible
   H+ [extracellular space] + L-Lysine [cytosol] -> H+ [cytosol] + L-Lysine [extracellular space]
   Genes: NP_bin_45_GM001305
   MetaNetX MNXR101267

27. L LACt3
   H+ [extracellular space] + L-Lactate [cytosol] -> H+ [cytosol] + L-Lactate [extracellular space]
   Genes: NP_bin_45_GM001240
   MetaNetX MNXR101278

28. MALTHPabc
   ATP [cytosol] + H2O [cytosol] + Maltoheptaose [extracellular space] -> ADP [cytosol] + H+ [cytosol] + Maltoheptaose [cytosol] + Phosphate [cytosol]
   Genes: NP_bin_45_GM000333
   MetaNetX MNXR101352

29. Maltohexaose transport via ABC system
   ATP [cytosol] + H2O [cytosol] + Maltohexaose [extracellular space] -> ADP [cytosol] + H+ [cytosol] + Maltohexaose [cytosol] + Phosphate [cytosol]
   Genes: NP_bin_45_GM001179
   MetaNetX MNXR101353

30. Maltotriose transport via ABC system, EC 3.6.3
   ATP [cytosol] + H2O [cytosol] + Maltotriose [extracellular space] -> ADP [cytosol] + H+ [cytosol] + Maltotriose [cytosol] + Phosphate [cytosol]
   Genes: NP_bin_45_GM001179 or (NP_bin_45_GM001179 and NP_bin_45_GM001181) or (NP_bin_45_GM001180 and NP_bin_45_GM001181)
   MetaNetX MNXR101358

31. Maltose transport via ABC system, EC 3.6.3.19
   ATP [cytosol] + H2O [cytosol] + Maltose [extracellular space] -> ADP [cytosol] + H+ [cytosol] + Maltose [cytosol] + Phosphate [cytosol]
   Genes: NP_bin_45_GM000333 or NP_bin_45_GM000568 or NP_bin_45_GM001179 or (NP_bin_45_GM001179 and NP_bin_45_GM001181) or (NP_bin_45_GM001180 and NP_bin_45_GM001181) or (NP_bin_45_GM000568 and NP_bin_45_GM000569 and NP_bin_45_GM002162)
   Rhea 22132, 22133; MetaNetX MNXR101362

32. D-methionine transport via ABC system
   ATP [cytosol] + H2O [cytosol] + D-Methionine [extracellular space] -> ADP [cytosol] + H+ [cytosol] + D-Methionine [cytosol] + Phosphate [cytosol]
   Genes: NP_bin_45_GM000666
   Rhea 29767, 29768; MetaNetX MNXR101472

33. L-methionine transport via ABC system
   ATP [cytosol] + H2O [cytosol] + L-Methionine [extracellular space] -> ADP [cytosol] + H+ [cytosol] + L-Methionine [cytosol] + Phosphate [cytosol]
   Genes: NP_bin_45_GM000153 or NP_bin_45_GM000154 or NP_bin_45_GM000666
   Rhea 29779, 29780; MetaNetX MNXR101489

34. Magnesium transport via ABC system, EC 3.6.3.2
   ATP [cytosol] + H2O [cytosol] + Magnesium [extracellular space] -> ADP [cytosol] + H+ [cytosol] + Magnesium [cytosol] + Phosphate [cytosol]
   Rhea 10260, 10261; MetaNetX MNXR101505

35. Manganese transport via ABC system, EC 3.6.3.35
   ATP [cytosol] + H2O [cytosol] + Manganese [extracellular space] -> ADP [cytosol] + H+ [cytosol] + Manganese [cytosol] + Phosphate [cytosol]
   Genes: NP_bin_45_GM000473 or NP_bin_45_GM001263
   Rhea 17365, 17366; MetaNetX MNXR101680

36. Manganese transport in via proton symport
   H+ [extracellular space] + Manganese [extracellular space] -> H+ [cytosol] + Manganese [cytosol]
   Genes: NP_bin_45_GM002121
   Rhea 29007, 29008; MetaNetX MNXR101681

37. Nitrate transport in via nitrite antiport
   Nitrite [cytosol] + Nitrate [extracellular space] -> Nitrite [extracellular space] + Nitrate [cytosol]
   Rhea 28743, 28744; MetaNetX MNXR101995

38. Ornithine transport in via proton symport
   H+ [extracellular space] + L Ornithine [extracellular space] -> H+ [cytosol] + L Ornithine [cytosol]
   MetaNetX MNXR102224

39. Phosphate transport via ABC system, EC 3.6.3.27
   ATP [cytosol] + H2O [cytosol] + Phosphate [extracellular space] -> ADP [cytosol] + H+ [cytosol] + 2 Phosphate [cytosol]
   Genes: NP_bin_45_GM002154 or (NP_bin_45_GM002150 and NP_bin_45_GM002153) or (NP_bin_45_GM002152 and NP_bin_45_GM002153) or (NP_bin_45_GM002151 and NP_bin_45_GM002152 and NP_bin_45_GM002153)
   Rhea 24440, 24441; MetaNetX MNXR102870

40. L-proline transport via ABC system
   ATP [cytosol] + H2O [cytosol] + L-Proline [extracellular space] -> ADP [cytosol] + H+ [cytosol] + Phosphate [cytosol] + L-Proline [cytosol]
   Genes: NP_bin_45_GM000153 or NP_bin_45_GM000154 or NP_bin_45_GM001652 or (NP_bin_45_GM001651 and NP_bin_45_GM001652 and NP_bin_45_GM001653)
   Rhea 29815, 29816; MetaNetX MNXR103210

41. Putrescine transport via ABC system, EC 3.6.3.31
   ATP [cytosol] + H2O [cytosol] + Putrescine [extracellular space] -> ADP [cytosol] + H+ [cytosol] + Phosphate [cytosol] + Putrescine [cytosol]
   Genes: NP_bin_45_GM000478
   Rhea 29995, 29996; MetaNetX MNXR103338

42. Sulfate transport via ABC system, EC 3.6.3.25
   ATP [cytosol] + H2O [cytosol] + Sulfate [extracellular space] -> ADP [cytosol] + H+ [cytosol] + Phosphate [cytosol] + Sulfate [cytosol]
   Genes: NP_bin_45_GM000478
   Rhea 10192, 10193; MetaNetX MNXR104655

43. Taurine transport via ABC system, EC 3.6.3.36
   ATP [cytosol] + H2O [cytosol] + Taurine [extracellular space] -> ADP [cytosol] + H+ [cytosol] + Phosphate [cytosol] + Taurine [cytosol]
   Genes: NP_bin_45_GM001374 or NP_bin_45_GM001375 or (NP_bin_45_GM001410 and NP_bin_45_GM001411)
   Rhea 14613, 14614; MetaNetX MNXR104732

44. Thiamine transport via ABC system
   ATP [cytosol] + H2O [cytosol] + Thiamin [extracellular space] -> ADP [cytosol] + H+ [cytosol] + Phosphate [cytosol] + Thiamin [cytosol]
   Genes: NP_bin_45_GM002189
   MetaNetX MNXR138862

45. Trehalose  transport via ABC system
   ATP [cytosol] + H2O [cytosol] + Trehalose [extracellular space] -> ADP [cytosol] + H+ [cytosol] + Phosphate [cytosol] + Trehalose [cytosol]
   Genes: NP_bin_45_GM000333 or (NP_bin_45_GM001179 and NP_bin_45_GM001181)
   MetaNetX MNXR104930

46. Uracil transport in via proton symport
   H+ [extracellular space] + Uracil [extracellular space] -> H+ [cytosol] + Uracil [cytosol]
   Genes: NP_bin_45_GM001036
   Rhea 29239, 29240; MetaNetX MNXR105148

47. L-valine transport via ABC system
   ATP [cytosol] + H2O [cytosol] + L-Valine [extracellular space] -> ADP [cytosol] + H+ [cytosol] + Phosphate [cytosol] + L-Valine [cytosol]
   Genes: NP_bin_45_GM000153 or NP_bin_45_GM000154
   Rhea 29803, 29804; MetaNetX MNXR105187

48. Xylotriose ABC transport
   ATP [cytosol] + H2O [cytosol] + Xylotriose [extracellular space] -> ADP [cytosol] + H+ [cytosol] + Phosphate [cytosol] + Xylotriose [cytosol]
   MetaNetX MNXR105250

49. Oligo-xylan ABC transport
   ATP [cytosol] + H2O [cytosol] + Xylan (4 backbone units, 1 glcur side chain) [extracellular space] -> ADP [cytosol] + H+ [cytosol] + Phosphate [cytosol] + Xylan (4 backbone units, 1 glcur side chain) [cytosol]
   Genes: NP_bin_45_GM000898
   MetaNetX MNXR105251

50. Xylobiose ABC transport
   ATP [cytosol] + H2O [cytosol] + Xylobiose [extracellular space] -> ADP [cytosol] + H+ [cytosol] + Phosphate [cytosol] + Xylobiose [cytosol]
   MetaNetX MNXR105252

51. D-xylose transport via ABC system
   ATP [cytosol] + H2O [cytosol] + D-Xylose [extracellular space] -> ADP [cytosol] + H+ [cytosol] + Phosphate [cytosol] + D-Xylose [cytosol]
   Genes: NP_bin_45_GM000898 or NP_bin_45_GM001831
   Rhea 29899, 29900; MetaNetX MNXR105268

52. Zinc transport via ABC system, EC 3.6.3.5
   ATP [cytosol] + H2O [cytosol] + Zinc [extracellular space] -> ADP [cytosol] + H+ [cytosol] + Phosphate [cytosol] + Zinc [cytosol]
   Genes: NP_bin_45_GM001262
   Rhea 29795, 29796; MetaNetX MNXR105281

53. Acetoin transport via ABC system
   R Acetoin [extracellular space] + ATP [cytosol] + H2O [cytosol] -> R Acetoin [cytosol] + ADP [cytosol] + H+ [cytosol] + Phosphate [cytosol]
   Genes: NP_bin_45_GM000207 or NP_bin_45_GM001736
   MetaNetX MNXR95424

54. Acetoin efflux  via ABC system
   R Acetoin [cytosol] + ATP [cytosol] + H2O [cytosol] -> R Acetoin [extracellular space] + ADP [cytosol] + H+ [cytosol] + Phosphate [cytosol]
   Genes: NP_bin_45_GM001736
   MetaNetX MNXR95425

55. Choline transport via ABC system
   ATP [cytosol] + Choline [extracellular space] + H2O [cytosol] -> ADP [cytosol] + Choline [cytosol] + H+ [cytosol] + Phosphate [cytosol]
   Genes: NP_bin_45_GM001651 or NP_bin_45_GM001652 or (NP_bin_45_GM001651 and NP_bin_45_GM001652 and NP_bin_45_GM001653)
   Rhea 38715, 38716; MetaNetX MNXR96691

56. T00114b
   ATP [cytosol] + Choline [cytosol] + H2O [cytosol] -> ADP [cytosol] + Choline [extracellular space] + H+ [cytosol] + Phosphate [cytosol]
   Genes: NP_bin_45_GM001651 and NP_bin_45_GM001652 and NP_bin_45_GM001653

57. Copper transport via ABC system, EC 3.6.3.4
   ATP [cytosol] + Copper [extracellular space] + H2O [cytosol] -> ADP [cytosol] + Copper [cytosol] + H+ [cytosol] + Phosphate [cytosol]
   Genes: NP_bin_45_GM000205 or NP_bin_45_GM001333
   Rhea 10376, 10377; MetaNetX MNXR96952

58. Copper export via ATPase, EC 3.6.3.4
   ATP [cytosol] + Copper [cytosol] + H2O [cytosol] -> ADP [cytosol] + Copper [extracellular space] + H+ [cytosol] + Phosphate [cytosol]
   Genes: NP_bin_45_GM000205 or NP_bin_45_GM001333
   Rhea 10376, 10377; MetaNetX MNXR96950

Boundary reactions, extracellular space, both ways: Coenzyme A; Chloride.

Boundary reactions, cytosol, both ways: Hydrogen; Phenylethyl alcohol.

Genes: NP_bin_45_GM000207, NP_bin_45_GM001736, NP_bin_45_GM000153, NP_bin_45_GM000154, NP_bin_45_GM000569, NP_bin_45_GM001345, NP_bin_45_GM001630, NP_bin_45_GM001651, NP_bin_45_GM001652, NP_bin_45_GM001653, NP_bin_45_GM002189, NP_bin_45_GM000205, NP_bin_45_GM001333, NP_bin_45_GM000201, NP_bin_45_GM001101, NP_bin_45_GM001180, NP_bin_45_GM001181, NP_bin_45_GM000333, NP_bin_45_GM000568, NP_bin_45_GM002162, NP_bin_45_GM000750, NP_bin_45_GM000896, NP_bin_45_GM000898, NP_bin_45_GM000899, NP_bin_45_GM001337, NP_bin_45_GM001464, NP_bin_45_GM001465, NP_bin_45_GM001305, NP_bin_45_GM001240, NP_bin_45_GM001179, NP_bin_45_GM000666, NP_bin_45_GM000473, NP_bin_45_GM001263, NP_bin_45_GM002121, NP_bin_45_GM002154, NP_bin_45_GM002150, NP_bin_45_GM002153, NP_bin_45_GM002152, NP_bin_45_GM002151, NP_bin_45_GM000478, NP_bin_45_GM001374, NP_bin_45_GM001375, NP_bin_45_GM001410, NP_bin_45_GM001411, NP_bin_45_GM001036, NP_bin_45_GM001831, NP_bin_45_GM001262

Subsystem: Transport